One subsystem of blankName (saracardoso/Metabolic_Models), a genome-scale metabolic model of Homo sapiens: 15 reactions and 45 genes.

- 5-formiminotetrahydrofolate + glutamate => H+ + N-formimino-L-glutamate + THF in the cytosol. MAR04658 (EC 2.1.2.5), encoded by FTCD. PMID 10773664, 13672973, 14697341, 15272307, 7050870, 9677387. KEGG R02287; MetaNetX MNXR100281. Closed in the default model.
- 4-aminobutyrate + ATP + histidine => AMP + H+ + homocarnosine + PPi in the cytosol. Formation of homocarnosine (EC 6.3.2.11), encoded by CARNS1. PMID 448355, 487087. KEGG R01991; MetaNetX MNXR105344.
- H2O + homocarnosine => 4-aminobutyrate + histidine in the cytosol. Hydrolysis of homocarnosine (EC 3.4.13.18, 3.4.13.20), encoded by CNDP2 or CNDP1. PMID 2334521, 4026801. KEGG R01992; MetaNetX MNXR95133.
- H+ + histidine => CO2 + histamine in the cytosol. MAR04428 (EC 4.1.1.22, 4.1.1.28), encoded by DDC or HDC. PMID 11513473, 6778871. KEGG R01167; MetaNetX MNXR100581.
- histamine + SAM => H+ + N-methylhistamine + SAH in the cytosol. MAR04429 (EC 2.1.1.8), encoded by HNMT. Rhea 19302, 19301; KEGG R02155; MetaNetX MNXR104271.
- H2O + N-methylhistamine + O2 => H+ + H2O2 + methylimidazole-acetaldehyde + NH3 in the cytosol. MAR04430 (EC 1.4.3.4), encoded by AOC1 or MAOB or AOC3 or AOC2 or MAOA. KEGG R04674; MetaNetX MNXR101554, MNXR109037.
- H2O + methylimidazole-acetaldehyde + NAD+ => 2 H+ + methylimidazoleacetic acid + NADH in the cytosol. MAR04431 (EC 1.2.1.5), encoded by ALDH3B1 or ALDH3A1 or ALDH3B2 or ALDH1A3. KEGG R04996; MetaNetX MNXR101326, MNXR109276.
- H2O + histamine + O2 => H+ + H2O2 + imidazole-4-acetaldehyde + NH3 in the cytosol. MAR08783 (EC 1.4.3.6, 1.4.3.21, 1.4.3.22), encoded by AOC1 or AOC3 or AOC2. KEGG R02150; MetaNetX MNXR95850.
- H2O + imidazole-4-acetaldehyde + NAD+ => 2 H+ + imidazole-4-acetate + NADH in the cytosol. MAR08784 (EC 1.2.1.3), encoded by ALDH3A2 or ALDH2 or ALDH1B1 or ALDH9A1 or ALDH7A1. Rhea 31060, 31059; KEGG R04065; MetaNetX MNXR95745.
- histidine => H+ + NH3 + urocanate in the cytosol. MAR04437 (EC 4.3.1.3), encoded by HAL. PMID 9432011. Rhea 21233, 21232; KEGG R01168; MetaNetX MNXR100639.
- H2O + urocanate => 4-imidazolone-5-propanoate in the cytosol. MAR04712 (EC 4.2.1.49), encoded by UROC1. PMID 14702039. KEGG R02914; MetaNetX MNXR105150. Closed in the default model.
- 4-imidazolone-5-propanoate + H2O => H+ + N-formimino-L-glutamate in the cytosol. MAR04660 (EC 3.5.2.7), encoded by AMDHD1. PMID 13739526, 13914653. KEGG R02288; MetaNetX MNXR100896. Closed in the default model.
- histidine + SAM <=> H+ + SAH + 3-Methylhistidine in the cytosol. Formation of Methyl-Histidine (EC 2.1.1.-), no gene assigned. PMID 21962087.
- acetyl-CoA + S-[2-carboxy-1-(1H-imidazol-4-yl)ethyl]-L-cysteine => CoA + H+ + N-acetyl-S-[2-carboxy-1-(1H-imidazol-4-yl)ethyl]-L-cysteine in the cytosol. MAR05338 (EC 2.3.1.199), encoded by ELOVL5 or ELOVL1 or ELOVL4 or ELOVL3 or ELOVL7 or ELOVL6 or ELOVL2. PMID 8898873, 11669511. MetaNetX MNXR103988. Closed in the default model.
- H2O + N-acetyl-S-[2-carboxy-1-(1H-imidazol-4-yl)ethyl]-L-cysteine => acetate + S-[2-carboxy-1-(1H-imidazol-4-yl)ethyl]-L-cysteine in the cytosol. MAR05339 (EC 3.5.1.-), encoded by SIRT2 or SIRT6 or ACER3 or SIRT1 or SIRT5 or OARD1 or ACY3 or MACROD1 or NAAA or SIRT3 or NTAQ1 or NTAN1 or MACROD2 or SIRT7. PMID 11669511, 8898873. Closed in the default model.

Genes: CARNS1, CNDP2, CNDP1, DDC, HDC, HNMT, AOC1, MAOB, AOC3, AOC2, MAOA, ALDH3B1, ALDH3A1, ALDH3B2, ALDH1A3, HAL, FTCD, AMDHD1, UROC1, ELOVL5, ELOVL1, ELOVL4, ELOVL3, ELOVL7, ELOVL6, ELOVL2, SIRT2, SIRT6, ACER3, SIRT1, SIRT5, OARD1, ACY3, MACROD1, NAAA, SIRT3, NTAQ1, NTAN1, MACROD2, SIRT7, ALDH3A2, ALDH2, ALDH1B1, ALDH9A1, ALDH7A1

Subsystem: Histidine metabolism